A KEGG organism pathway
Organism: Synechococcus sp. WH 8103 (Prokaryotes > Bacteria > Cyanobacteriota > Synechococcus)
Genes are placed on KEGG's reference pathway by orthology. The organism may not use every step.

Reaction sequence 1:
1) Nitrate => Nitrite. Nitrite + H2O + 2 Oxidized ferredoxin <=> Nitrate + 2 Reduced ferredoxin (R00791, EC 1.7.7.2). Catalysed by ferredoxin-nitrate reductase: narB (SynWH8103_02850).
2) Nitrite => Ammonia. Ammonia + 2 H2O + 6 Oxidized ferredoxin <=> Nitrite + 6 Reduced ferredoxin + 6 H+ (R00790, EC 1.7.7.1). Catalysed by ferredoxin-nitrite reductase: nirA (SynWH8103_02865).

Name of this pathway: Nitrogen cycle - Synechococcus sp. WH 8103
KEGG pathway synw01310
Class: Pathway map

This map is essentially the same as map00910 Nitrogen metabolism, but an emphasis here is how chemical compounds are transformed as a biogeochemical cycle and how different microorganisms are involved in specific transformation processes represented by KEGG module M numbers. They include: nitrogen fixation of converting atmospheric nitrogen to ammonia by diazotrophs, such as Rhizobium and Klebsiella, nitrification or oxidation of ammonia to nitrite and nitrate by denitrifying bacteria, such as Nitrosospira, denitrification or reduction of nitrate ultimately to molecular nitrogen by denitrifying bacteria, such as Pseudomonas, dissimilatory nitrate reduction from nitrate to ammonia by many bacteria including Enterobacteria, and annamox or anaerobic ammonium oxidation for conversion of nitrite and ammonium ion directly to molecular nitrogen by certain Planctomycetota. In the nitrogen cycle, eukaryotes are involved only in the energy-consuming assimilatory nitrate reduction. More details of organism groups responsible for each transformation step can be viewed from Taxonomy mapping.

Modules complete in this genome:
  Assimilatory nitrate reduction, nitrate => ammonia (M00531)
